AGORA2 Escherichia coli P0302308 10: Lysine metabolism
Organism: Escherichia coli P0302308 10
15 reactions and 13 genes.

- L-Aspartate 4-semialdehyde + Pyruvate <=> 4-hydroxy-tetrahydrodipicolinate + H2O + H+ in the cytosol. 4-hydroxy-tetrahydrodipicolinate synthase, encoded by 1116158.3.2679.peg.
- 4-hydroxy-tetrahydrodipicolinate + H+ + NADH <=> H2O + NAD+ + 2,3,4,5-Tetrahydrodipicolinate in the cytosol. 4-hydroxy-tetrahydrodipicolinate reductase, encoded by 1116158.3.22.peg.
- H2O + Succinyl-CoA + 2,3,4,5-Tetrahydrodipicolinate => CoA + N-Succinyl-2-L-amino-6-oxoheptanedioate in the cytosol. tetrahydrodipicolinate succinylase (EC 2.3.1.117), encoded by 1116158.3.183.peg.
- 2-Oxoglutarate + N-Succinyl-LL-2,6-diaminoheptanedioate <=> L-glutamate + N-Succinyl-2-L-amino-6-oxoheptanedioate in the cytosol. succinyldiaminopimelate transaminase (EC 2.6.1.17), encoded by 1116158.3.3657_8.peg.
- 5-Aminopentanoate + 2-Oxoglutarate <=> L-glutamate + 5-Oxopentanoate in the cytosol. 5-aminopentanoate:2-oxoglutarate aminotransferase (EC 2.6.1.48), no gene assigned.
- H2O + NAD+ + 5-Oxopentanoate <=> Glutarate + 2 H+ + NADH in the cytosol. glutarate-semialdehyde:NAD+ oxidoreductase (EC 1.2.1.20), no gene assigned.
- ATP + CoA + Glutarate => ADP + glutaryl-CoA(5-) + phosphate in the cytosol. glutaryl-CoA synthetase (EC 6.2.1.6), no gene assigned.
- H2O + N6-Acetyl-LL-2,6-diaminoheptanedioate <=> LL-2,6-Diaminoheptanedioate + Acetate in the cytosol. N-acetyl-L,L-diaminopimelate deacetylase (EC 3.5.1.47), encoded by 1116158.3.4169_17.peg.
- LL-2,6-Diaminoheptanedioate <=> meso-2,6-Diaminoheptanedioate in the cytosol. diaminopimelate epimerase (EC 5.1.1.7), encoded by ECP030230810_RS04740.
- meso-2,6-Diaminoheptanedioate + H+ => CO2 + L-lysine in the cytosol. diaminopimelate decarboxylase (EC 4.1.1.20), encoded by 1116158.3.2328_21.peg or 1116158.3.4184_22.peg.
- L-lysine <=> (3S)-3,6-Diaminohexanoate in the cytosol. Lysine 2,3-aminomutase (EC 5.4.3.2), encoded by ECP030230810_RS03035 or ECP030230810_RS00165.
- H+ + L-lysine => 1,5-Diaminopentane + CO2 in the cytosol. lysine decarboxylase (EC 4.1.1.18), encoded by ECP030230810_RS03190 or ECP030230810_RS23275.
- 1,5-Diaminopentane + 2-Oxoglutarate => L-glutamate + H2O + H+ + Piperideine in the cytosol. Cadaverine aminotranferase, no gene assigned.
- 2 H2O + NAD+ + Piperideine => 5-Aminopentanoate + H+ + NADH in the cytosol. Piperideine dehydrogenase (EC 1.5.1), no gene assigned.
- H2O + N-Succinyl-LL-2,6-diaminoheptanedioate => LL-2,6-Diaminoheptanedioate + Succinate in the cytosol. succinyl-diaminopimelate desuccinylase (EC 3.5.1.18), encoded by 1116158.3.2670.peg.